Reactions with no subsystem in Geobacter sulfurreducens PCA
Subsystem of Geobacter sulfurreducens PCA (Dengtongchu/Genome-metabolic-model), a genome-scale metabolic model of Geobacter sulfurreducens PCA. It holds 252 reactions and 6 genes.

- Dodecanoyl-CoA (n-C12:0CoA) + NAD+ -> Trans-Dodec-2-enoyl-CoA + H+ + NADH in the cytosol. Acyl-CoA dehydrogenase (dodecanoyl-CoA), no gene assigned. Rhea 45408, 45409; MetaNetX MNXR95313.
- 3'-Phosphoadenylylselenate + Reduced thioredoxin -> 2 H+ + Adenosine 3',5'-bisphosphate + Selenite + Oxidized thioredoxin in the cytosol. Phosphoadenylyl selenate reductase  thioredoxin, encoded by AAR36836_1.
- AMP + H2O -> IMP + Ammonia in the cytosol. AMP deaminase, encoded by AAR35826_1.
- L-Arginine + H2O -> L-Citrulline + H+ + Ammonia in the cytosol. Arginine deiminase, encoded by AAR35861_1.
- L-Cysteine + H+ + NADPH -> L-Alanine + Hydrogen sulfide + NADP+ in the cytosol. Cysteine lyase (nadph), encoded by AAR35244_1. MetaNetX MNXR97005.
- 0.000223 10-Formyltetrahydrofolate + 0.513689 L-Alanine + 0.000223 S-Adenosyl-L-methionine + 0.295792 L-Arginine + 0.241055 L-Asparagine + 0.241055 L-Aspartate + 54.1248 ATP + 0.005205 Calcium + 0.005205 Chloride + 0.000576 CoA + 0.0001 Co2+ + 0.133508 CTP + 0.000709 Copper + 0.09158 L-Cysteine + 0.026166 DATP + 0.027017 DCTP + 0.027017 DGTP + 0.026166 DTTP + 0.000223 FAD + 0.006715 Fe2+ + 0.007808 Iron (Fe3+) + 0.26316 L-Glutamine + 0.26316 L-Glutamate + 0.612638 Glycine + 0.215096 GTP + 48.6015 H2O + 0.094738 L-Histidine + 0.290529 L-Isoleucine + 0.195193 Potassium + 0.450531 L-Leucine + 0.343161 L-Lysine + 0.153686 L-Methionine + 0.008675 Magnesium + 0.000223 5,10-Methylenetetrahydrofolate + 0.000691 Manganese + 0.0001 Menaquinol 8 + 0.001831 NAD+ + 0.000447 NADP+ + 0.185265 L-Phenylalanine + 0.221055 L-Proline + 0.000223 Pyridoxal 5'-phosphate + 0.000223 Riboflavin C17H20N4O6 + 0.215792 L-Serine + 0.004338 Sulfate + 0.000223 5,6,7,8-Tetrahydrofolate + 0.000223 Thiamine diphosphate + 0.253687 L-Threonine + 0.056843 L-Tryptophan + 0.137896 L-Tyrosine + 0.1 Undecaprenyl-diphospho-N-acetylmuramoyl-(N-acetylglucosamine)-L-ala-D-glu-meso-2,6-diaminopimeloyl-D-ala-D-ala + 0.144104 UTP + 0.423162 L-Valine + 0.000341 Zinc -> 53.95 ADP + 53.95 H+ + 53.9457 Phosphate + 0.773903 Diphosphate in the cytosol. Biomass reaction, no gene assigned.
- L-Glutamate + H2O + NADP+ <-> 2-Oxoglutarate + 2 H+ + NADPH + Ammonia in the cytosol. Glutamate dehydrogenase (NADP), no gene assigned.
- H+ + Bicarbonate <-> Carbonic acid in the cytosol. Carboxylic acid dissociation, spontaneous (no gene). MetaNetX MNXR138494.
- H+ + NADH + O2 -> Hydrogen peroxide + NAD+ in the cytosol. NADH oxidase (EC 1.6.3.1, 1.6.3.3), encoded by AAR34124_2. Rhea 11264, 11265; KEGG R07171; MetaNetX MNXR102010.
- 4-Methyl-2-oxopentanoate + L-Tryptophan <-> Indolepyruvate + L-Leucine in the cytosol. Aromatic amino acid aminotransferase tryptophan, no gene assigned.
- (R)-Propane-1,2-diol <-> in the extracellular space. (R)-Propane-1,2-diol exchange, no gene assigned.
- 1,5-Diaminopentane <-> in the extracellular space. 1,5-Diaminopentane exchange, no gene assigned.
- Meso-2,6-Diaminoheptanedioate <-> in the extracellular space. Meso-2,6-Diaminoheptanedioate exchange, no gene assigned.
- 2-Aminoethylphosphonate <-> in the extracellular space. EX_2ameph_e, no gene assigned.
- N 2 methyl 3 5 dinitrophenyl 4 methyl 3 5 dinitroaniline <-> in the extracellular space. N  2 methyl 3 5 dinitrophenyl  4 methyl 3 5 dinitroaniline exchange, no gene assigned.
- 2-Oxobutanoate <-> in the extracellular space. 2-Oxobutanoate exchange, no gene assigned.
- 2-Phosphoglycolate <-> in the extracellular space. 2 Phosphoglycolate exchange, no gene assigned.
- N N bis 3 5 dinitrotolyl amine <-> in the extracellular space. N N bis 3 5 dinitrotolyl  amine exchange, no gene assigned.
- 3-Methylbutanoic acid <-> in the extracellular space. 3-Methylbutanoic acid exchange, no gene assigned.
- 4-Amino-5-hydroxymethyl-2-methylpyrimidine <-> in the extracellular space. 4-Amino-5-hydroxymethyl-2-methylpyrimidin e exchange, no gene assigned.
- 4-Hydroxy-benzyl alcohol <-> in the extracellular space. 4-Hydroxy-benzyl alcohol exchange, no gene assigned.
- 4-Hydroxybenzaldehyde <-> in the extracellular space. 4-Hydroxybenzaldehyde exchange, no gene assigned.
- 4-Hydroxybenzoate <-> in the extracellular space. EX 4hbz LPAREN e RPAREN, no gene assigned.
- 5-Aminopentanoate <-> in the extracellular space. 5 Aminopentanoate exchange, no gene assigned.
- 5-Methylthio-5-deoxy-D-ribulose 1-phosphate <-> in the extracellular space. EX_5mdru1p_e, no gene assigned.
- L-alanine-D-glutamate-meso-2,6-diaminoheptanedioate <-> in the extracellular space. L-alanine-D-glutamate-meso-2,6-diaminoheptanedioate exchange, no gene assigned.
- L-alanine-L-glutamate <-> in the extracellular space. L-alanine-L-glutamate exchange, no gene assigned.
- L-Cysteate <-> in the extracellular space. L-Cysteate exchange, no gene assigned.
- 3 Hydroxydodecanoic acid <-> in the extracellular space. R  3 Hydroxydodecanoic acid exchange, no gene assigned.
- Acetate <-> in the extracellular space. Acetate exchange, no gene assigned.
- Acetaldehyde <-> in the extracellular space. Acetaldehyde exchange, no gene assigned.
- N-Acetyl-D-glucosamine <-> in the extracellular space. N-Acetyl-D-glucosamine exchange, no gene assigned.
- N-Acetyl-D-mannosamine <-> in the extracellular space. N-Acetyl-D-mannosamine exchange, no gene assigned.
- O-Acetyl-L-serine <-> in the extracellular space. O-Acetyl-L-serine exchange, no gene assigned.
- R Acetoin <-> in the extracellular space. EX actn R LPAREN e RPAREN, no gene assigned.
- Acetamide <-> in the extracellular space. EX ad LPAREN e RPAREN, no gene assigned.
- Ala L asp L <-> in the extracellular space. Ala L asp L exchange, no gene assigned.
- Ala L glu L <-> in the extracellular space. Ala L glu L exchange, no gene assigned.
- Ala-L-Thr-L <-> in the extracellular space. EX_ala_L_thr__L_e, no gene assigned.
- L-Alanine <-> in the extracellular space. L-Alanine exchange, no gene assigned.
- Ala-Gln <-> in the extracellular space. Ala-gln exchange, no gene assigned.
- Ala-His <-> in the extracellular space. Ala-His exchange, no gene assigned.
- Ala-Leu <-> in the extracellular space. Ala-leu exchange, no gene assigned.
- D-Alanyl-D-alanine <-> in the extracellular space. D-Alanyl-D-alanine exchange, no gene assigned.
- L-alanylglycine <-> in the extracellular space. L-alanylglycine exchange, no gene assigned.
- L alaninylhistidine <-> in the extracellular space. L alaninylhistidine exchange, no gene assigned.
- L alaninylleucine <-> in the extracellular space. L alaninylleucine exchange, no gene assigned.
- L alaninylthreonine <-> in the extracellular space. L alaninylthreonine exchange, no gene assigned.
- L alaninyltryptophan <-> in the extracellular space. L alaninyltryptophan exchange, no gene assigned.
- AMP <-> in the extracellular space. AMP exchange, no gene assigned.
- N-Acetyl-D-glucosamine(anhydrous)N-Acetylmuramic acid <-> in the extracellular space. N-Acetyl-D-glucosamine(anhydrous)N-Acetylmuramic acid exchange, no gene assigned.
- Arbutin 6-phosphate <-> in the extracellular space. 4-Hydroxy-benzyl alcohol exchange, no gene assigned.
- Arbutin <-> in the extracellular space. Arbutin exchange, no gene assigned.
- L-Arginine <-> in the extracellular space. L-Arginine exchange, no gene assigned.
- L-Ascorbate <-> in the extracellular space. L-Ascorbate exchange, no gene assigned.
- L-Asparagine <-> in the extracellular space. L-Asparagine exchange, no gene assigned.
- Arsenite <-> in the extracellular space. Arsenite exchange, no gene assigned.
- Arsenate <-> in the extracellular space. Arsenate exchange, no gene assigned.
- L-Aspartate <-> in the extracellular space. L-Aspartate exchange, no gene assigned.
- Biotin <-> in the extracellular space. Biotin exchange, no gene assigned.
- Butanol <-> in the extracellular space. Butanol exchange, no gene assigned.
- Butyrate (n-C4:0) <-> in the extracellular space. Butyrate (n-C4:0) exchange, no gene assigned.
- Butanesulfonate <-> in the extracellular space. Butanesulfonate exchange, no gene assigned.
- Benzoate <-> in the extracellular space. Benzoate exchange, no gene assigned.
- Benzaldehyde <-> in the extracellular space. Benzaldehyde exchange, no gene assigned.
- Benzyl alcohol <-> in the extracellular space. Benzyl alcohol exchange, no gene assigned.
- Calcium <-> in the extracellular space. Calcium exchange (EC 3.6.3.8), no gene assigned.
- Cellobiose <-> in the extracellular space. Cellobiose exchange, no gene assigned.
- Cys Gly <-> in the extracellular space. Cys-Gly exchange, no gene assigned.
- Choline <-> in the extracellular space. Choline exchange, no gene assigned.
- Choline sulfate <-> in the extracellular space. EX chols LPAREN e RPAREN, no gene assigned.
- Chorismate <-> in the extracellular space. Chorismate exchange, no gene assigned.
- Chsterol c <-> in the extracellular space. Cholesterol exchange, no gene assigned.
- N,N'-diacetylchitobiose <-> in the extracellular space. Chitobiose exchange, no gene assigned.
- Chloride <-> in the extracellular space. Chloride exchange, no gene assigned.
- Carboxymycobactin T (R=8 carbon, final carbon is carboxyl group) <-> in the extracellular space. Carboxymycobactin T  R8 carbon  final carbon is carboxyl group  exchange, no gene assigned.
- CMP <-> in the extracellular space. CMP exchange, no gene assigned.
- CO2 <-> in the extracellular space. CO2 exchange, no gene assigned.
- Carbon monoxide <-> in the extracellular space. EX co LPAREN e RPAREN, no gene assigned.
- Co2+ <-> in the extracellular space. Co2+ exchange, no gene assigned.
- Coniferol <-> in the extracellular space. EX confrl LPAREN e RPAREN, no gene assigned.
- L-Carnitine <-> in the extracellular space. L-Carnitine exchange, no gene assigned.
- Crotonobetaine <-> in the extracellular space. Crotonobetaine exchange, no gene assigned.
- Copper <-> in the extracellular space. Cu2+ exchange, no gene assigned.
- Cu+ <-> in the extracellular space. Cu+ exchange, no gene assigned.
- Hydrogen cyanide <-> in the extracellular space. Hydrogen cyanide exchange, no gene assigned.
- L-Cysteine <-> in the extracellular space. L-Cysteine exchange, no gene assigned.
- Decanoate (n-C10:0) <-> in the extracellular space. Decanoate (n-C10:0) exchange, no gene assigned.
- Deoxyribose <-> in the extracellular space. Deoxy D Ribose exchange, no gene assigned.
- DTMP <-> in the extracellular space. DTMP exchange, no gene assigned.
- D-Xylonate <-> in the extracellular space. D-Xylonate exchange, no gene assigned.
- Enterochelin <-> in the extracellular space. Enterochelin exchange, no gene assigned.
- Ethanesulfonate <-> in the extracellular space. Ethanesulfonate exchange, no gene assigned.
- Ethanol <-> in the extracellular space. Ethanol exchange, no gene assigned.
- FAD <-> in the extracellular space. Exchange of Flavin adenine dinucleotide oxidized, no gene assigned.
- Formaldehyde <-> in the extracellular space. Formaldehyde exchange, no gene assigned.
- Iron(III) chelated carboxymycobactin T (R=8 carbon, final carbon is carboxyl group) <-> in the extracellular space. Iron III  chelated carboxymycobactin T  R8 carbon  final carbon is carboxyl group  exchange, no gene assigned.
- Fe2+ <-> in the extracellular space. Fe2+ exchange, no gene assigned.
- Iron (Fe3+) <-> in the extracellular space. Fe3+ exchange, no gene assigned.
- Fe(III)dicitrate <-> in the extracellular space. Fe(III)dicitrate exchange, no gene assigned.
- Ferrypyoverdine P putida KT2440 specific <-> in the extracellular space. Ferrypyoverdine  P putida KT2440 specific  exchange, no gene assigned.
- Fe-enterobactin <-> in the extracellular space. Fe-enterobactin exchange, no gene assigned.
- Ferulate <-> in the extracellular space. EX fer LPAREN e RPAREN, no gene assigned.
- FMN C17H19N4O9P <-> in the extracellular space. FMN exchange, no gene assigned.
- Folate <-> in the extracellular space. EX fol LPAREN e RPAREN, no gene assigned.
- Formate <-> in the extracellular space. Formate exchange, no gene assigned.
- D-Fructose <-> in the extracellular space. D-Fructose exchange, no gene assigned.
- L-fuculose <-> in the extracellular space. EX_fuc_e, no gene assigned.
- Sn-Glycero-3-phosphoethanolamine <-> in the extracellular space. Sn-Glycero-3-phosphoethanolamine exchange, no gene assigned.
- Glycerophosphoglycerol <-> in the extracellular space. Glycerophosphoglycerol exchange, no gene assigned.
- D-Galactose <-> in the extracellular space. D-Galactose exchange, no gene assigned.
- D-Galactonate <-> in the extracellular space. D-Galactonate exchange, no gene assigned.
- Galactitol <-> in the extracellular space. Galactitol exchange, no gene assigned.
- D-Galacturonate <-> in the extracellular space. D-Galacturonate exchange, no gene assigned.
- D-Glucosamine <-> in the extracellular space. D-Glucosamine exchange, no gene assigned.
- D-Glucose <-> in the extracellular space. D-Glucose exchange, no gene assigned.
- D-Glucarate <-> in the extracellular space. D-Glucarate exchange, no gene assigned.
- D-Glucuronate <-> in the extracellular space. D-Glucuronate exchange, no gene assigned.
- L-Glutamine <-> in the extracellular space. L-Glutamine exchange, no gene assigned.
- L-Glutamate <-> in the extracellular space. L-Glutamate exchange, no gene assigned.
- Gly asn L <-> in the extracellular space. Gly asn L exchange, no gene assigned.
- Gly asp L <-> in the extracellular space. Gly asp L exchange, no gene assigned.
- Gly-Cys <-> in the extracellular space. Gly-cys exchange, no gene assigned.
- Glycine <-> in the extracellular space. Glycine exchange, no gene assigned.
- Gly-Gln <-> in the extracellular space. EX_gly_gln_e, no gene assigned.
- Gly glu L <-> in the extracellular space. Gly glu L exchange, no gene assigned.
- Gly-Leu <-> in the extracellular space. EX_gly_leu_e, no gene assigned.
- Gly-Met <-> in the extracellular space. Gly-met exchange, no gene assigned.
- Gly-Phe <-> in the extracellular space. Gly-Phe exchange, no gene assigned.
- Gly pro L C7H12N2O3 <-> in the extracellular space. Gly pro L exchange, no gene assigned.
- Gly-Tyr <-> in the extracellular space. Gly-tyr exchange, no gene assigned.
- Glycine betaine <-> in the extracellular space. Glycine betaine exchange, no gene assigned.
- Glycerol <-> in the extracellular space. Glycerol exchange, no gene assigned.
- Glycolate <-> in the extracellular space. Glycolate exchange, no gene assigned.
- L glycinylglutamine <-> in the extracellular space. L glycinylglutamine exchange, no gene assigned.
- L glycinylglutamate <-> in the extracellular space. L glycinylglutamate exchange, no gene assigned.
- Glycylglycine <-> in the extracellular space. Exchange reaction for glycylglycine, no gene assigned.
- L Glycinylmethionine <-> in the extracellular space. L Glycinylmethionine exchange, no gene assigned.
- Glycylphenylalanine <-> in the extracellular space. Exchange reaction for glycylphenylalaine, no gene assigned.
- L glycinylserine <-> in the extracellular space. L glycinylserine exchange, no gene assigned.
- GMP <-> in the extracellular space. GMP exchange, no gene assigned.
- Reduced glutathione <-> in the extracellular space. Reduced glutathione exchange, no gene assigned.
- Guanine <-> in the extracellular space. Guanine exchange, no gene assigned.
- Hydrogen <-> in the extracellular space. H2 exchange, no gene assigned.
- H2O <-> in the extracellular space. H2O exchange, no gene assigned.
- Hydrogen sulfide <-> in the extracellular space. Hydrogen sulfide exchange, no gene assigned.
- H+ <-> in the extracellular space. H+ exchange, no gene assigned.
- Bicarbonate <-> in the extracellular space. EX hco3 LPAREN e RPAREN, no gene assigned.
- 3-[(3aS,4S,5R,7aS)-5-hydroxy-7a-methyl-1-oxo-octahydro-1H-indene-4-carboxylate <-> in the extracellular space. EX_hia_e, no gene assigned.
- L-Histidine <-> in the extracellular space. L-Histidine exchange, no gene assigned.
- L histidinylglycine <-> in the extracellular space. L histidinylglycine exchange, no gene assigned.
- L histidinylhistidine <-> in the extracellular space. L histidinylhistidine exchange, no gene assigned.
- Hexanoate (n-C6:0) <-> in the extracellular space. Hexanoate (n-C6:0) exchange, no gene assigned.
- Hypoxanthine <-> in the extracellular space. Hypoxanthine exchange, no gene assigned.
- Isobutyrate <-> in the extracellular space. Isobutyrate exchange, no gene assigned.
- L-Isoleucine <-> in the extracellular space. L-Isoleucine exchange, no gene assigned.
- Indole <-> in the extracellular space. Indole exchange, no gene assigned.
- Isethionic acid <-> in the extracellular space. Isethionic acid exchange, no gene assigned.
- Isobutyric acid <-> in the extracellular space. EX_isobuta_e, no gene assigned.
- Potassium <-> in the extracellular space. K+ exchange, no gene assigned.
- D-Lactate <-> in the extracellular space. D-lactate exchange, no gene assigned.
- L-Lactate <-> in the extracellular space. L-Lactate exchange, no gene assigned.
- L-Leucine <-> in the extracellular space. L-Leucine exchange, no gene assigned.
- Leucylleucine <-> in the extracellular space. Exchange reaction for leucylleucine, no gene assigned.
- Linoleic acid (all cis C18:2) n-6 <-> in the extracellular space. Linoleic acid (all cis C18:2) exchange, no gene assigned.
- D-Lysine <-> in the extracellular space. D Lysine exchange, no gene assigned.
- L-Lysine <-> in the extracellular space. L-Lysine exchange, no gene assigned.
- M-Xylene <-> in the extracellular space. EX m xyl LPAREN e RPAREN, no gene assigned.
- Maltose <-> in the extracellular space. Maltose exchange, no gene assigned.
- Maltohexaose <-> in the extracellular space. Maltohexaose exchange, no gene assigned.
- D-Mannose 1-phosphate <-> in the extracellular space. D Mannose 1 phosphate exchange, no gene assigned.
- D-Mannose <-> in the extracellular space. D-Mannose exchange, no gene assigned.
- 2(alpha-D-Mannosyl)-D-glycerate <-> in the extracellular space. 2(alpha-D-Mannosyl)-D-glycerate exchange, no gene assigned.
- Methanol <-> in the extracellular space. Methanol exchange, no gene assigned.
- Met L ala L C8H16N2O3S <-> in the extracellular space. Met L ala L exchange, no gene assigned.
- D-Methionine <-> in the extracellular space. D-Methionine exchange, no gene assigned.
- L-Methionine <-> in the extracellular space. L-Methionine exchange, no gene assigned.
- L methionine R oxide <-> in the extracellular space. L methionine R oxide exchange, no gene assigned.
- L Methionine S oxide <-> in the extracellular space. L Methionine S oxide exchange, no gene assigned.
- Magnesium <-> in the extracellular space. Mg exchange, no gene assigned.
- Manganese <-> in the extracellular space. Mn2+ exchange, no gene assigned.
- D-Mannitol 1-phosphate <-> in the extracellular space. D-Mannitol 1-phosphate exchange, no gene assigned.
- D-Mannitol <-> in the extracellular space. D-Mannitol exchange, no gene assigned.
- Molybdate <-> in the extracellular space. Molybdate exchange, no gene assigned.
- Methanesulfonate <-> in the extracellular space. Methanesulfonate exchange, no gene assigned.
- Nitrogen <-> in the extracellular space. N2 exchange, no gene assigned.
- Ammonium <-> in the extracellular space. Ammonia exchange, no gene assigned.
- NMN <-> in the extracellular space. NMN exchange, no gene assigned.
- Nitrite <-> in the extracellular space. Nitrite exchange, no gene assigned.
- Nitrate <-> in the extracellular space. Nitrate exchange, no gene assigned.
- O2 <-> in the extracellular space. O2 exchange, no gene assigned.
- Octadecenoate (n-C18:1) <-> in the extracellular space. Octadecenoate (n-C18:1) exchange, no gene assigned.
- Octanoate (n-C8:0) <-> in the extracellular space. Octanoate (n-C8:0) exchange, no gene assigned.
- Oxalate <-> in the extracellular space. Oxalate exchange, no gene assigned.
- P-methyltoluene <-> in the extracellular space. EX p xyl LPAREN e RPAREN, no gene assigned.
- Phenylacetaldehyde <-> in the extracellular space. Phenylacetaldehyde exchange, no gene assigned.
- Phenethylamine <-> in the extracellular space. Phenethylamine exchange, no gene assigned.
- L-Phenylalanine <-> in the extracellular space. L-Phenylalanine exchange, no gene assigned.
- Protoheme <-> in the extracellular space. Protoheme exchange, no gene assigned.
- Phenol <-> in the extracellular space. Phenol exchange, no gene assigned.
- Phosphate <-> in the extracellular space. Phosphate exchange, no gene assigned.
- Pimelate <-> in the extracellular space. EX pime LPAREN e RPAREN, no gene assigned.
- Propionate (n-C3:0) <-> in the extracellular space. Propionate exchange, no gene assigned.
- Propanoyl phosphate <-> in the extracellular space. Propanoyl phosphate exchange, no gene assigned.
- Diphosphate <-> in the extracellular space. Diphosphate exchange, no gene assigned.
- 1-Propanol <-> in the extracellular space. Propanol exchange, no gene assigned.
- L-Proline <-> in the extracellular space. L-Proline exchange, no gene assigned.
- L-Prolinylglycine <-> in the extracellular space. L-Prolinylglycine exchange, no gene assigned.
- Pentanoate <-> in the extracellular space. Pentanoate exchange, no gene assigned.
- Putrescine <-> in the extracellular space. Putrescine exchange, no gene assigned.
- Pyoverdine P putida specific <-> in the extracellular space. Pyoverdine  P putida specific  exchange, no gene assigned.
- Pyruvate <-> in the extracellular space. Pyruvate exchange, no gene assigned.
- D-Ribose <-> in the extracellular space. D-Ribose exchange, no gene assigned.
- L-Rhamnose <-> in the extracellular space. L-Rhamnose exchange, no gene assigned.
- Sulfur <-> in the extracellular space. EX s LPAREN e RPAREN, no gene assigned.
- Salmochelin-S4 <-> in the extracellular space. Salmochelin S4 exchange, no gene assigned.
- Salmochelin-S4-Fe-III <-> in the extracellular space. Salmochelin S4 Fe III exchange, no gene assigned.
- D-Sorbitol <-> in the extracellular space. D-Sorbitol exchange, no gene assigned.
- Selenate <-> in the extracellular space. Selenate exchange, no gene assigned.
- L-Serine <-> in the extracellular space. L-Serine exchange, no gene assigned.
- Siroheme <-> in the extracellular space. Siroheme exchange, no gene assigned.
- Selenite <-> in the extracellular space. Selenite exchange, no gene assigned.
- Sulfite <-> in the extracellular space. Sulfite exchange, no gene assigned.
- Sulfate <-> in the extracellular space. Sulfate exchange, no gene assigned.
- Spermidine <-> in the extracellular space. Spermidine exchange, no gene assigned.
- Staphyloferrin A <-> in the extracellular space. EX_stfrnA_e, no gene assigned.
- Sucrose <-> in the extracellular space. Sucrose exchange, no gene assigned.
- Sulfoacetate <-> in the extracellular space. Sulfoacetate exchange, no gene assigned.
- Taurine <-> in the extracellular space. Taurine exchange, no gene assigned.
- Thiocyanate <-> in the extracellular space. Thiocyanate exchange, no gene assigned.
- Tetrathionate <-> in the extracellular space. Tetrathionate exchange, no gene assigned.
- L-Threonine <-> in the extracellular space. L-Threonine exchange, no gene assigned.
- Thymine <-> in the extracellular space. Thymine exchange, no gene assigned.
- 2 4 6 Trinitrotoluene <-> in the extracellular space. 2 4 6 Trinitrotoluene exchange, no gene assigned.
- Toluene <-> in the extracellular space. EX tol LPAREN e RPAREN, no gene assigned.
- Alpha,alpha'-Trehalose 6-phosphate <-> in the extracellular space. Alpha,alpha'-Trehalose 6-phosphate exchange, no gene assigned.
- Trehalose <-> in the extracellular space. Trehalose exchange, no gene assigned.
- L-Tryptophan <-> in the extracellular space. L-Tryptophan exchange, no gene assigned.
- Thiosulfate <-> in the extracellular space. Thiosulfate exchange, no gene assigned.
- Trithionate <-> in the extracellular space. Trithionate Exchange, no gene assigned.
- L-Tyrosine <-> in the extracellular space. L-Tyrosine exchange, no gene assigned.
- UDP-N-acetyl-3-O-(1-carboxyvinyl)-D-glucosamine <-> in the extracellular space. EX_uaccg_e, no gene assigned.
- Undecaprenyl phosphate <-> in the extracellular space. Undecaprenyl phosphate exchange, no gene assigned.
- Uracil <-> in the extracellular space. Uracil exchange, no gene assigned.
- L-Valine <-> in the extracellular space. L-Valine exchange, no gene assigned.
- Vanillin <-> in the extracellular space. EX vanln LPAREN e RPAREN, no gene assigned.
- Vanillate <-> in the extracellular space. EX vanlt LPAREN e RPAREN, no gene assigned.
- D-Xylose <-> in the extracellular space. D-Xylose exchange, no gene assigned.
- L-Xylulose <-> in the extracellular space. L-Xylulose exchange, no gene assigned.
- Zinc <-> in the extracellular space. Zinc exchange, no gene assigned.
- 3'-Phosphoadenylylselenate + Glutaredoxin (reduced) -> Glutaredoxin (oxidized) + 2 H+ + Adenosine 3',5'-bisphosphate + Selenite in the cytosol. Phosphoadenylyl selenate reductase  glutaredoxin, encoded by AAR33897_2.
- Glutaredoxin (oxidized) + 2 Reduced glutathione -> Glutaredoxin (reduced) + Oxidized glutathione in the cytosol. Glutaredoxin reductase (EC 1.8.4.2), encoded by AAR33897_2. MetaNetX MNXR100431.